Organism: Bos taurus
Category: Metabolic
Propagated by homology from PW039552

Description
A triglyceride (TG, triacylglycerol, TAG, or triacylglyceride) is an ester derived from glycerol and three fatty acids. Triglycerides are the main constituents of body fat in humans and other animals, as well as vegetable fat. They are also present in the blood to enable the bidirectional transference of adipose fat and blood glucose from the liver, and are a major component of human skin oils. (Wikipedia) De novo biosynthesis of triglycerides is also known as the phosphatidic acid pathway, and it is mainly associated with the liver and adipose tissue. All membrane-localized enzymes are coloured dark green in the image. First, dihydroxyacetone phosphate (or glycerone phosphate) from glycolysis is used by the cytosolic enzyme glycerol-3-phosphate dehydrogenase [NAD(+)] to synthesize sn-glycerol 3-phosphate. Second, the mitochondrial outer membrane enzyme glycerol-3-phosphate acyltransferase esterifies an acyl-group to the sn-1 position of sn-glycerol 3-phosphate to form 1-acyl-sn-glycerol 3-phosphate (lysophosphatidic acid or LPA). The next three steps are localized to the endoplasmic reticulum membrane. The enzyme 1-acyl-sn-glycerol-3-phosphate acyltransferase converts LPA into phosphatidic acid (1,2-diacyl-sn-glycerol 3-phosphate) by esterifying an acyl-group to the sn-2 position of the glycerol backbone. Next, magnesium-dependent phosphatidate phosphatase catalyzes the conversion of phosphatidic acid into diacylglycerol. Last, the enzyme diacylglycerol O-acyltransferase synthesizes triacylglycerol from diacylglycerol and a fatty acyl-CoA.

Reactions among these elements
1. Dihydroxyacetone phosphate + NADH => Glycerol 3-phosphate + NAD; catalyst: Glycerol-3-phosphate dehydrogenase [NAD(+)], cytoplasmic (GPD1)
2. Anteisoheneicosanoyl-CoA + Glycerol 3-phosphate => Coenzyme A + LysoPA(a-21:0/0:0); catalyst: Glycerol-3-phosphate acyltransferase (GNPAT)
3. LysoPA(a-21:0/0:0) + Isoheneicosanoyl-CoA => Coenzyme A + PA(a-21:0/i-21:0); catalyst: 1-Acyl-sn-glycerol-3-phosphate acyltransferase (AGPAT1)
4. PA(a-21:0/i-21:0) + Water => DG(a-21:0/i-21:0/0:0) + Phosphate; catalyst: Phosphatidate phosphatase
5. DG(a-21:0/i-21:0/0:0) + Decanoyl-CoA => TG(a-21:0/i-21:0/10:0) + Coenzyme A; catalyst: Diacylglycerol O-acyltransferase

Proteins
Glycerol-3-phosphate dehydrogenase [NAD(+)], cytoplasmic (GPD1, Q5EA88)

Metabolites
Anteisoheneicosanoyl-CoA; Coenzyme A; Decanoyl-CoA; DG(a-21:0/i-21:0/0:0); Dihydroxyacetone phosphate; Glycerol 3-phosphate; Hydrogen Ion; Isoheneicosanoyl-CoA; LysoPA(a-21:0/0:0); NAD; NADH; PA(a-21:0/i-21:0); Phosphate; TG(a-21:0/i-21:0/10:0); Water

Pathway: De Novo Triacylglycerol Biosynthesis TG(a-21:0/i-21:0/10:0) (PW164603)